AGORA2 Enterococcus faecalis SF105: Propanoate metabolism
Organism: Enterococcus faecalis SF105
4 reactions and 4 genes.

1. Acetoacetyl Coenzyme A:Acetate Coa-Transferase (AACOAT), EC 6.2.1.16
   Acetoacetate + ATP + CoA => Acetoacetyl-CoA + AMP + Diphosphate  (cytosol)
   Genes: unknown gene and UM9_RS06225
   Rhea 16120; KEGG R01357; MetaNetX MNXR95136

2. 2-Oxobutanoate formate lyase (OBTFL), EC 2.3.1.54
   2-Oxobutanoate + CoA => Formate + Propanoyl-CoA  (cytosol)
   Genes: UM9_RS14510
   MetaNetX MNXR3938

3. Phosphate acetyltransferase (PTA2), EC 2.3.1.8
   phosphate + Propanoyl-CoA => CoA + Propanoyl phosphate  (cytosol)
   Genes: UM9_RS11135
   MetaNetX MNXR4501

4. Propionate kinase (PPAKr), EC 2.7.2.1
   ADP + Propanoyl phosphate <=> ATP + Propionate  (cytosol)
   Genes: UM9_RS16160
   MetaNetX MNXR4375